Sulfur metabolism in an organism or community that the file does not name
Subsystem of 262_or_mb1_mdr_rdr_dp_mb2_lib_bz_fix (JorgeAEP/JorgeEspejel_MasterThesis), a genome-scale metabolic model of an organism or community that the file does not name. It holds 5 reactions and 4 genes.
The model file names no subsystems; reactions are grouped by the subsystem or pathway that their identifiers have in BiGG, VMH, KEGG or MetaCyc, so a group may be only a fragment of its pathway.

reaction | equation | compartment | EC | gene rule | PMID
Adenosine 5'-phosphosulfate reductase; | Adenosine 5'-phosphosulfate + Reduced thioredoxin -> AMP + 2 H+ + Sulfite + Oxidized thioredoxin | cytosol | 1.8.4.10 | HEJEAJ_00737 or HEJEAJ_01249 or HEJEAJ_03120 | -
Adenosine 5  phosphosulfate reductase | Adenosine 5'-phosphosulfate + Glutaredoxin (reduced) -> AMP + Glutaredoxin (oxidized) + 2 H+ + Sulfite | cytosol | - | HEJEAJ_00957 | -
FMNH2 dependent monooxygenase | Reduced FMN + O2 + Taurine -> Aminoacetaldehyde + FMN + H+ + H2O + Sulfite | cytosol | - | - | -
Aminoacetaldehyde oxidation | Aminoacetaldehyde + H2O + Nicotinamide adenine dinucleotide <-> Glycine + 2 H+ + Nicotinamide adenine dinucleotide - reduced | cytosol | - | - | -
Metanesulfonate reductase  NADPH2 | Methanethiol + 3 H2O + 3 Nicotinamide adenine dinucleotide phosphate <-> 4 H+ + Methanesulfonate + 3 Nicotinamide adenine dinucleotide phosphate - reduced | cytosol | 1.8.2.2 | - | -